One subsystem of AGORA2 Streptococcus mutans NFSM1, a genome-scale metabolic model of Streptococcus mutans NFSM1, version 2.01: 11 reactions and 11 genes.

1. Lysine biosynthesis AAA pathway 2/AcetylCoA to Lysine
   N2-Acetyl-L-aminoadipyl-delta-phosphate + NADPH → N2-Acetyl-L-aminoadipate semialdehyde + NADP+ + phosphate  (cytosol)
   Genes: SMU68_RS06920 or WP_002285174.1

2. Acetyl-L,L-diaminopimelate aminotransferase, EC 2.6.1.-
   2-Oxoglutarate + N6-Acetyl-LL-2,6-diaminoheptanedioate ⇌ N Acetyl L 2 amino 6 oxopimelate + L-glutamate  (cytosol)
   Genes: SMU68_RS01825

3. N6-(L-1,3-Dicarboxypropyl)-L-lysine:NAD+ oxidoreductase
   H2O + NAD+ + L-saccharopinate(1-) ⇌ L-allysine + L-glutamate + H+ + NADH  (cytosol)
   Genes: I6L88_RS03120

4. N2-(D-1-carboxylethyl)-L-lysine:NADP+ oxidoreductase (L-lysine-forming)
   H2O + Lysopine + NADP+ ⇌ H+ + L-lysine + NADPH + Pyruvate  (cytosol)
   Genes: SMU68_RS08425 or WP_002272113.1

5. dihydrodipicolinate synthase, EC 4.3.3.7
   L-Aspartate 4-semialdehyde + Pyruvate → 2,3-Dihydrodipicolinate + 2 H2O + H+  (cytosol)

6. dihydrodipicolinate reductase (NADPH), EC 1.3.1.26
   2,3-Dihydrodipicolinate + H+ + NADPH → NADP+ + 2,3,4,5-Tetrahydrodipicolinate  (cytosol)
   Genes: WP_002285312.1

7. 2,3,4,5-Tetrahydrodipicolinate:NAD+ oxidoreductase
   NAD+ + 2,3,4,5-Tetrahydrodipicolinate ⇌ 2,3-Dihydrodipicolinate + H+ + NADH  (cytosol)
   Genes: WP_002285312.1

8. N-acetyl-L,L-diaminopimelate deacetylase irreversible
   H2O + N6-Acetyl-LL-2,6-diaminoheptanedioate → LL-2,6-Diaminoheptanedioate + Acetate  (cytosol)
   Genes: SMU68_RS02080

9. diaminopimelate epimerase, EC 5.1.1.7
   LL-2,6-Diaminoheptanedioate ⇌ meso-2,6-Diaminoheptanedioate  (cytosol)
   Genes: I6L88_RS05240

10. diaminopimelate decarboxylase, EC 4.1.1.20
   meso-2,6-Diaminoheptanedioate + H+ → CO2 + L-lysine  (cytosol)
   Genes: I6L88_RS01175 or SMU68_RS08895

11. L-2-Amino-6-oxopimelate conversion to 2,3,4,5-Tetrahydrodipicolinate (spontaneous)
   L-2-Amino-6-oxopimelate → H2O + H+ + 2,3,4,5-Tetrahydrodipicolinate  (cytosol)

Genes: SMU68_RS06920, WP_002285174.1, SMU68_RS01825, SMU68_RS08425, WP_002272113.1, SMU68_RS02080, I6L88_RS01175, SMU68_RS08895, I6L88_RS05240, WP_002285312.1, I6L88_RS03120

Subsystem: Lysine metabolism